A KEGG organism pathway
Organism: Ochrobactrum sp. BTU1 (Prokaryotes > Bacteria > Alphaproteobacteria > Ochrobactrum)
The steps and any description are KEGG's general ones. This genome's genes are matched to them by orthology.
Only part of this genome's gene assignments is listed here.

## Reaction sequence 1 (genes listed for only part of it)
1) L-Glutamate => L-Glutamyl-tRNA(Glu). tRNA(Glu) + L-Glutamate + ATP <=> L-Glutamyl-tRNA(Glu) + Diphosphate + AMP (R05578, EC 6.1.1.17). Catalysed by glutamyl-tRNA synthetase: KMS41_04795, KMS41_05735.
2) L-Glutamyl-tRNA(Glu) => (S)-4-Amino-5-oxopentanoate. Reaction R04109.
3) (S)-4-Amino-5-oxopentanoate => 5-Aminolevulinate. 5-Aminolevulinate <=> (S)-4-Amino-5-oxopentanoate (R02272, EC 5.4.3.8). Catalysed by glutamate-1-semialdehyde 2,1-aminomutase: KMS41_22645, KMS41_25350.
4) 5-Aminolevulinate => Porphobilinogen. 2 5-Aminolevulinate <=> Porphobilinogen + 2 H2O (R00036, EC 4.2.1.24). Catalysed by porphobilinogen synthase: hemB (KMS41_03575).
5) Porphobilinogen => Hydroxymethylbilane. 4 Porphobilinogen + H2O <=> Hydroxymethylbilane + 4 Ammonia (R00084, EC 2.5.1.61). Catalysed by hydroxymethylbilane synthase: hemC (KMS41_10200).
6) Hydroxymethylbilane => Uroporphyrinogen III. Reaction R03165.
7) Uroporphyrinogen III => Coproporphyrinogen III. Uroporphyrinogen III <=> Coproporphyrinogen III + 4 CO2 (R03197, EC 4.1.1.37). Catalysed by uroporphyrinogen decarboxylase: hemE (KMS41_10725).
8) Coproporphyrinogen III => Protoporphyrinogen IX. Coproporphyrinogen III + Oxygen <=> Protoporphyrinogen IX + 2 CO2 + 2 H2O (R03220, EC 1.3.3.3). Catalysed by coproporphyrinogen III oxidase: hemF (KMS41_07705). Alternatively: Coproporphyrinogen III + 2 S-Adenosyl-L-methionine <=> Protoporphyrinogen IX + 2 CO2 + 2 L-Methionine + 2 5'-Deoxyadenosine (R06895, EC 1.3.98.3). Catalysed by oxygen-independent coproporphyrinogen III oxidase: hemN (KMS41_03120).
9) Protoporphyrinogen IX => Protoporphyrin. Protoporphyrinogen IX + 3 Acceptor <=> Protoporphyrin + 3 Reduced acceptor (R12605, EC 1.3.99.-). Catalysed by protoporphyrinogen IX oxidase: hemJ (KMS41_10720).
10) Protoporphyrin => Heme. Protoporphyrin + Fe2+ <=> Heme + 2 H+ (R00310, EC 4.98.1.1). Catalysed by protoporphyrin/coproporphyrin ferrochelatase: hemH (KMS41_12430).

## Reaction sequence 2 (genes listed for only part of it)
1) Cob(II)yrinate a,c diamide => Adenosyl cobyrinate a,c diamide. 2 ATP + 2 Cob(II)yrinate a,c diamide + [Reduced NADPH---hemoprotein reductase] <=> 2 Triphosphate + 2 Adenosyl cobyrinate a,c diamide + [Oxidized NADPH---hemoprotein reductase] (R12184, EC 2.5.1.17). Catalysed by cob(I)alamin adenosyltransferase: cobO (KMS41_06555).
2) Adenosyl cobyrinate a,c diamide => Adenosyl cobyrinate hexaamide. Reaction R05225.
3) Adenosyl cobyrinate hexaamide => Adenosyl cobinamide. ATP + Adenosyl cobyrinate hexaamide + (R)-1-Aminopropan-2-ol <=> ADP + Orthophosphate + Adenosyl cobinamide (R07302, EC 6.3.1.10). Catalysed by cobalamin biosynthesis protein CobC: cobD (KMS41_06495); adenosylcobinamide-phosphate synthase: cbiB (KMS41_06490).
4) Adenosyl cobinamide => Adenosyl cobinamide phosphate. Adenosyl cobinamide + ATP <=> Adenosyl cobinamide phosphate + ADP (R05221, EC 2.7.1.156). Catalysed by adenosylcobinamide kinase / adenosylcobinamide-phosphate guanylyltransferase: cobU (KMS41_06570). Alternatively: Adenosyl cobinamide + GTP <=> Adenosyl cobinamide phosphate + GDP (R06558, EC 2.7.1.156). Catalysed by adenosylcobinamide kinase / adenosylcobinamide-phosphate guanylyltransferase: cobU.
Alternative to steps 3-4: Adenosyl cobyrinate hexaamide => Adenosyl cobinamide phosphate. Adenosyl cobyrinate hexaamide + D-1-Aminopropan-2-ol O-phosphate + ATP <=> Adenosyl cobinamide phosphate + ADP + Orthophosphate (R06529, EC 6.3.1.10). Catalysed by cobalamin biosynthesis protein CobC: cobD; adenosylcobinamide-phosphate synthase: cbiB.
5) Adenosyl cobinamide phosphate => Adenosine-GDP-cobinamide. Adenosyl cobinamide phosphate + GTP <=> Adenosine-GDP-cobinamide + Diphosphate (R05222, EC 2.7.7.62). Catalysed by adenosylcobinamide kinase / adenosylcobinamide-phosphate guanylyltransferase: cobU.
6) New starting compound: Dimethylbenzimidazole => N1-(5-Phospho-alpha-D-ribosyl)-5,6-dimethylbenzimidazole. Nicotinate D-ribonucleotide + Dimethylbenzimidazole <=> Nicotinate + N1-(5-Phospho-alpha-D-ribosyl)-5,6-dimethylbenzimidazole + H+ (R04148, EC 2.4.2.21). Catalysed by nicotinate-nucleotide--dimethylbenzimidazole phosphoribosyltransferase: cobT (KMS41_04170).
7) N1-(5-Phospho-alpha-D-ribosyl)-5,6-dimethylbenzimidazole => alpha-Ribazole. Reaction R04594.
8) Adenosine-GDP-cobinamide + alpha-Ribazole => Cobamide coenzyme. Cobamide coenzyme + GMP <=> Adenosine-GDP-cobinamide + alpha-Ribazole (R05223, EC 2.7.8.26). Catalysed by adenosylcobinamide-GDP ribazoletransferase: KMS41_04165.

## Reaction sequence 3 (genes listed for only part of it)
1) Uroporphyrinogen III => Precorrin 2. 2 S-Adenosyl-L-methionine + Uroporphyrinogen III <=> 2 S-Adenosyl-L-homocysteine + Precorrin 2 (R03194, EC 2.1.1.107). Catalysed by uroporphyrin-III C-methyltransferase / precorrin-2 dehydrogenase / sirohydrochlorin ferrochelatase: cysG (KMS41_00880); uroporphyrin-III C-methyltransferase: cobA (KMS41_06505).
2) Precorrin 2 => Precorrin 3A. S-Adenosyl-L-methionine + Precorrin 2 <=> S-Adenosyl-L-homocysteine + Precorrin 3A + H+ (R03948, EC 2.1.1.130). Catalysed by precorrin-2/cobalt-factor-2 C20-methyltransferase: KMS41_06460.
3) Precorrin 3A => Precorrin 3B. Precorrin 3A + Oxygen + NADH + H+ <=> Precorrin 3B + NAD+ + H2O (R05217, EC 1.14.13.83). Catalysed by precorrin-3B synthase: cobG (KMS41_06450).
4) Precorrin 3B => Precorrin 4. S-Adenosyl-L-methionine + Precorrin 3B <=> S-Adenosyl-L-homocysteine + Precorrin 4 (R05180, EC 2.1.1.131). Catalysed by cobalt-precorrin 5A hydrolase / cobalt-factor III methyltransferase / precorrin-3B C17-methyltransferase: cobJ (KMS41_06465).
5) Precorrin 4 => Precorrin 5. S-Adenosyl-L-methionine + Precorrin 4 <=> S-Adenosyl-L-homocysteine + Precorrin 5 (R05181, EC 2.1.1.133). Catalysed by precorrin-4/cobalt-precorrin-4 C11-methyltransferase: cobM (KMS41_06520).
6) Precorrin 5 => Precorrin 6X. Reaction R05219.
7) Precorrin 6X => Precorrin 6Y. Reaction R05150.
8) Precorrin 6Y => Precorrin 8X. 2 S-Adenosyl-L-methionine + Precorrin 6Y <=> 2 S-Adenosyl-L-homocysteine + Precorrin 8X + CO2 (R05149, EC 2.1.1.132). Catalysed by precorrin-6B C5,15-methyltransferase / cobalt-precorrin-6B C5,C15-methyltransferase: cbiE (KMS41_06445).
9) Precorrin 8X => Hydrogenobyrinate. Reaction R05177.
10) Hydrogenobyrinate => Hydrogenobyrinate a,c diamide. Reaction R05224.
11) Hydrogenobyrinate a,c diamide => Cob(II)yrinate a,c diamide. Hydrogenobyrinate a,c diamide + Cobalt ion + ATP + H2O <=> Cob(II)yrinate a,c diamide + Orthophosphate + ADP + H+ (R05227, EC 6.6.1.2). Catalysed by cobaltochelatase CobN: cobN (KMS41_06560); cobaltochelatase CobS: cobS (KMS41_10500); cobaltochelatase CobT: cobT (KMS41_10495).

## Reaction sequence 4 (genes listed for only part of it)
1) L-Glutamyl-tRNA(Glu) => (S)-4-Amino-5-oxopentanoate. Reaction R04109.
2) (S)-4-Amino-5-oxopentanoate => 5-Aminolevulinate. Reaction R02272 (KMS41_22645, KMS41_25350), as in step 3 of reaction sequence 1.
3) 5-Aminolevulinate => Porphobilinogen. Reaction R00036 (hemB), as in step 4 of reaction sequence 1.
4) Porphobilinogen => Hydroxymethylbilane. Reaction R00084 (hemC), as in step 5 of reaction sequence 1.
5) Hydroxymethylbilane => Uroporphyrinogen III. Reaction R03165.
6) Uroporphyrinogen III => Precorrin 2. Reaction R03194 (cysG, cobA), as in step 1 of reaction sequence 3.
7) Precorrin 2 => Sirohydrochlorin. Precorrin 2 + NAD+ <=> Sirohydrochlorin + NADH + H+ (R03947, EC 1.3.1.76). Catalysed by uroporphyrin-III C-methyltransferase / precorrin-2 dehydrogenase / sirohydrochlorin ferrochelatase: cysG.
8) Sirohydrochlorin => Siroheme. Siroheme + 2 H+ <=> Fe2+ + Sirohydrochlorin (R02864, EC 4.99.1.4). Catalysed by uroporphyrin-III C-methyltransferase / precorrin-2 dehydrogenase / sirohydrochlorin ferrochelatase: cysG.

## Further reactions
Cobalt-sirohydrochlorin => Cobalt-factor III. Cobalt-sirohydrochlorin + S-Adenosyl-L-methionine <=> Cobalt-factor III + S-Adenosyl-L-homocysteine (R05808, EC 2.1.1.151). Catalysed by precorrin-2/cobalt-factor-2 C20-methyltransferase: KMS41_06460.
Cobalt-factor III => Cobalt-precorrin 4. S-Adenosyl-L-methionine + Cobalt-factor III + Reduced acceptor <=> S-Adenosyl-L-homocysteine + Cobalt-precorrin 4 + Acceptor (R11580, EC 2.1.1.272). Catalysed by cobalt-precorrin 5A hydrolase / cobalt-factor III methyltransferase / precorrin-3B C17-methyltransferase: cobJ.
Cobalt-precorrin 4 => Cobalt-precorrin 5A. Cobalt-precorrin 4 + S-Adenosyl-L-methionine <=> Cobalt-precorrin 5A + S-Adenosyl-L-homocysteine (R05810, EC 2.1.1.271). Catalysed by precorrin-4/cobalt-precorrin-4 C11-methyltransferase: cobM.
Cobalt-precorrin 5A => Cobalt-precorrin 5B. Cobalt-precorrin 5A + H2O <=> Cobalt-precorrin 5B + Acetaldehyde (R07772, EC 3.7.1.12). Catalysed by cobalt-precorrin 5A hydrolase / cobalt-factor III methyltransferase / precorrin-3B C17-methyltransferase: cobJ.
Cobalt-dihydro-precorrin 6 => Cobalt-precorrin 7. Cobalt-dihydro-precorrin 6 + S-Adenosyl-L-methionine <=> Cobalt-precorrin 7 + S-Adenosyl-L-homocysteine + CO2 (R07774, EC 2.1.1.196). Catalysed by precorrin-6B C5,15-methyltransferase / cobalt-precorrin-6B C5,C15-methyltransferase: cbiE.
Cobalt-precorrin 7 => Cobalt-precorrin 8. Cobalt-precorrin 7 + S-Adenosyl-L-methionine <=> Cobalt-precorrin 8 + S-Adenosyl-L-homocysteine (R07775, EC 2.1.1.289). Catalysed by precorrin-6B C5,15-methyltransferase / cobalt-precorrin-6B C5,C15-methyltransferase: cbiE.
Coproporphyrin III => Fe-coproporphyrin III. Fe-coproporphyrin III + 2 H+ <=> Coproporphyrin III + Fe2+ (R11329, EC 4.99.1.9). Catalysed by protoporphyrin/coproporphyrin ferrochelatase: hemH.
Glycine => 5-Aminolevulinate. Succinyl-CoA + Glycine <=> 5-Aminolevulinate + CoA + CO2 (R00830, EC 2.3.1.37). Catalysed by 5-aminolevulinate synthase: hemA (KMS41_01565).
Cob(I)yrinate a,c diamide => Adenosyl cobyrinate a,c diamide. Cob(I)yrinate a,c diamide + ATP <=> Adenosyl cobyrinate a,c diamide + Triphosphate (R05220, EC 2.5.1.17). Catalysed by cob(I)alamin adenosyltransferase: cobO.
Uroporphyrinogen I => Coproporphyrinogen I. Uroporphyrinogen I <=> Coproporphyrinogen I + 4 CO2 (R04972, EC 4.1.1.37). Catalysed by uroporphyrinogen decarboxylase: hemE.
Fe2+ => Fe3+. Oxygen + 4 Fe2+ + 4 H+ <=> 4 Fe3+ + 2 H2O (R00078, EC 1.16.3.1). Catalysed by bacterioferritin: bfr (KMS41_14040).
Cob(I)alamin => Cobamide coenzyme. ATP + Cob(I)alamin <=> Triphosphate + Cobamide coenzyme (R01492, EC 2.5.1.17). Catalysed by cob(I)alamin adenosyltransferase: cobO.
Cobinamide => Adenosyl cobinamide. ATP + Cobinamide <=> Triphosphate + Adenosyl cobinamide (R07268, EC 2.5.1.17). Catalysed by cob(I)alamin adenosyltransferase: cobO.

This pathway is Porphyrin metabolism - Ochrobactrum sp. BTU1.
KEGG pathway occ00860
Class: Metabolism > Metabolism of cofactors and vitamins

Porphyrins are a group of chemical compounds with the backbone ring structure consisting of four linked pyrrole units. Metal complexes of porphyrins, as well as those of corrinoids with the one-carbon shorter ring structure, play important biological roles. They include iron-containing heme, magnesium-containing chlorophyll, nickel-containing coenzyme F430 and cobalt-containing cobamide (such as vitamin B12 coenzyme) as shown in this map.
